starch degradation II in an organism or community that the file does not name
Subsystem of L_lactis_NZ9000 (DriesClose/Validation-PaRMMoSaHN), a genome-scale metabolic model of an organism or community that the file does not name. It holds 8 reactions and 3 genes.

reaction | equation | compartment | EC | gene rule | PMID
rxn08126_c0: Amylomaltase (maltotriose) | Maltose + Amylotriose <-> D-Glucose + Maltotetraose | cytosol | 2.4.1.25, 2.4.1.3 | KDHFCO_03925 | -
rxn08127_c0: Amylomaltase (maltotetraose) | Maltose + Maltotetraose <-> D-Glucose + Maltopentaose | cytosol | 2.4.1.25, 2.4.1.3 | KDHFCO_03925 | -
rxn08128_c0: Amylomaltase (maltopentaose) | Maltose + Maltopentaose <-> D-Glucose + Maltohexaose | cytosol | 2.4.1.25, 2.4.1.3 | KDHFCO_03925 | -
rxn08129_c0: Amylomaltase (maltohexaose) | Maltose + Maltohexaose <-> D-Glucose + Maltoheptaose | cytosol | 2.4.1.25, 2.4.1.3 | KDHFCO_03925 | -
rxn90034_c0: alpha or beta glcosidase (acting on maltotridecaose) | Maltotridecaose-e0 + 6 H2O -> D-Glucose + 6 Maltose | extracellular space | 3.2.1.1 | KDHFCO_03915 or KDHFCO_03925 or KDHFCO_03930 | -
rxn90035_c0: alpha or beta glcosidase (acting on maltooctaose) | 3 H2O + Maltooctaose-e0 -> 4 Maltose | extracellular space | 3.2.1.1 | KDHFCO_03915 or KDHFCO_03925 or KDHFCO_03930 | -
rxn90036_c0: alpha or beta glcosidase (acting on maltohexose) | 2 H2O + Maltohexaose-e0 -> 3 Maltose | extracellular space | 3.2.1.1 | KDHFCO_03915 or KDHFCO_03925 or KDHFCO_03930 | -
rxn90037_c0: alpha or beta glcosidase (acting on maltoundecaose) | 5 H2O + Maltoundecaose-e0 -> D-Glucose + 5 Maltose | extracellular space | 3.2.1.1 | KDHFCO_03915 or KDHFCO_03925 or KDHFCO_03930 | -

Genes: KDHFCO_03925, KDHFCO_03915, KDHFCO_03930